AGORA2 Escherichia coli O26 H11 str CVM10030: Pyrimidine synthesis
Organism: Escherichia coli O26 H11 str CVM10030
23 reactions and 17 genes.

1. Carbamoyl-Phosphate Synthase (Glutamine-Hydrolysing), EC 6.3.5.5
   2 ATP + L-glutamine + H2O + Bicarbonate -> 2 ADP + Carbamoyl phosphate + L-glutamate + 2 H+ + phosphate  (cytosol)
   Genes: 1165952.3.1779_1.peg or 1165952.3.1780_4.peg
   Rhea 18636; KEGG R00575; MetaNetX MNXR96485

2. aspartate carbamoyltransferase, EC 2.1.3.2
   L-aspartate + Carbamoyl phosphate -> N-Carbamoyl-L-aspartate + H+ + phosphate  (cytosol)
   Genes: 1165952.3.4875_5.peg
   Rhea 20016; KEGG R01397; MetaNetX MNXR96080

3. Dihydroorotase, EC 3.5.2.3
   (S)-dihydroorotate + H2O <-> N-Carbamoyl-L-aspartate + H+  (cytosol)
   Genes: 1165952.3.2353_6.peg
   Rhea 24299; KEGG R01993; MetaNetX MNXR97428

4. CTP Synthase (Glutamine), EC 6.3.4.2
   ATP + L-glutamine + H2O + UTP -> ADP + CTP + L-glutamate + 2 H+ + phosphate  (cytosol)
   Genes: 1165952.3.4339_19.peg
   Rhea 26429; KEGG R00573; MetaNetX MNXR96945

5. dihydoorotic acid dehydrogenase (quinone8), EC 1.3.5.2
   (S)-dihydroorotate + Ubiquinone-8 -> Orotate + Ubiquinol-8  (cytosol)
   Genes: 1165952.3.4571_12.peg
   MetaNetX MNXR68704

6. Orotidine-5-phosphate pyrophosphate phosphoribosyltransferase, EC 2.4.2.10
   Orotate + 5-Phospho-alpha-D-ribose 1-diphosphate -> Orotidine 5-phosphate + Diphosphate  (cytosol)
   Genes: 1165952.3.1968_13.peg
   MetaNetX MNXR69599

7. Orotidine-5-Phosphate Decarboxylase, EC 4.1.1.23
   H+ + Orotidine 5-phosphate -> CO2 + UMP  (cytosol)
   Genes: 1165952.3.298_14.peg
   Rhea 11599; KEGG R00965; MetaNetX MNXR102190

8. dihydroorotic acid (menaquinone-8), EC 1.3.5.2
   (S)-dihydroorotate + Menaquinone 8 -> Menaquinol 8 + Orotate  (cytosol)
   Genes: 1165952.3.4571_12.peg
   MetaNetX MNXR26702

9. Uridine Kinase (ATP:Uridine), EC 2.7.1.213, 2.7.1.48
   ATP + Uridine -> ADP + H+ + UMP  (cytosol)
   Genes: BC46_RS06835
   KEGG R00964; MetaNetX MNXR105162

10. cytidine kinase (dCTP:Cytidine), EC 2.7.1.48
   Cytidine + dCTP -> CMP + dCDP + H+  (cytosol)
   Genes: BC46_RS06835
   MetaNetX MNXR73903

11. cytidine kinase (dUTP:Cytidine), EC 2.7.1.48
   Cytidine + dUTP -> CMP + dUDP + H+  (cytosol)
   Genes: BC46_RS06835
   MetaNetX MNXR73904

12. cytidine kinase (dATP:Cytidine), EC 2.7.1.48
   Cytidine + dATP -> CMP + dADP + H+  (cytosol)
   Genes: BC46_RS06835
   MetaNetX MNXR59265

13. cytidine kinase (dGTP:Cytidine), EC 2.7.1.48
   Cytidine + dGTP -> CMP + dGDP + H+  (cytosol)
   Genes: BC46_RS06835
   MetaNetX MNXR73843

14. cytidine kinase (dTTP:Cytidine), EC 2.7.1.48
   Cytidine + dTTP -> CMP + dTDP + H+  (cytosol)
   Genes: BC46_RS06835
   MetaNetX MNXR73844

15. uridine kinase (GTP:Uridine), EC 2.7.1.48
   GTP + Uridine -> GDP + H+ + UMP  (cytosol)
   Genes: BC46_RS06835
   KEGG R00968; MetaNetX MNXR105163

16. uridine kinase (ITP:Uridine), EC 2.7.1.48
   ITP(3-) + Uridine -> H+ + IDP(3-) + UMP  (cytosol)
   Genes: BC46_RS06835
   KEGG R00970; MetaNetX MNXR105164

17. uridine kinase (UTP:Uridine), EC 2.7.1.48
   Uridine + UTP -> H+ + UDP + UMP  (cytosol)
   Genes: BC46_RS06835
   MetaNetX MNXR73712

18. uridine kinase (dCTP:Uridine), EC 2.7.1.48
   dCTP + Uridine -> dCDP + H+ + UMP  (cytosol)
   Genes: BC46_RS06835
   MetaNetX MNXR73895

19. uridine kinase (dUTP:Uridine), EC 2.7.1.48
   dUTP + Uridine -> dUDP + H+ + UMP  (cytosol)
   Genes: BC46_RS06835
   MetaNetX MNXR73896

20. uridine kinase (dATP:Uridine), EC 2.7.1.48
   dATP + Uridine -> dADP + H+ + UMP  (cytosol)
   Genes: BC46_RS06835
   MetaNetX MNXR59266

21. uridine kinase (dGTP:Uridine), EC 2.7.1.48
   dGTP + Uridine -> dGDP + H+ + UMP  (cytosol)
   Genes: BC46_RS06835
   MetaNetX MNXR73814

22. uridine kinase (dTTP:Uridine), EC 2.7.1.48
   dTTP + Uridine -> dTDP + H+ + UMP  (cytosol)
   Genes: BC46_RS06835
   MetaNetX MNXR73845

23. yUMP synthetase, EC 4.2.1.70
   alpha-D-Ribose 5-phosphate + uracil <-> H2O + Pseudouridine 5-phosphate  (cytosol)
   Genes: (BC46_RS26390 and BC46_RS11135) or (BC46_RS16065 and BC46_RS17015 and BC46_RS18825 and BC46_RS15290 and BC46_RS00130 and BC46_RS25890)
   MetaNetX MNXR70083